One subsystem of AGORA2 Clostridium sp 7 3 54FAA, a genome-scale metabolic model of Clostridium sp 7 3 54FAA, version 2.01: 11 reactions and 7 genes.

1. Erythrose 4-phosphate dehydrogenase, EC 1.2.1.72
   D-Erythrose 4-phosphate + Water + Nicotinamide adenine dinucleotide <-> 4-Phospho-D-erythronate + 2 proton + Nicotinamide adenine dinucleotide - reduced  (cytosol)
   Genes: HMPREF1020_RS03675

2. Pyridoxine biosynthesis glutamine amidotransferase, EC 2.4.2.-
   Glyceraldehyde 3-phosphate + L-glutamine + D-ribulose 5-phosphate(2-) -> L-glutamate + 3 Water + proton + hydrogenphosphate + Pyridoxal 5-phosphate  (cytosol)

3. O-Phospho-4-hydroxy-L-threonine:2-oxoglutarate aminotransferase, EC 2.6.1.52
   L-glutamate + 2-Oxo-3-hydroxy-4-phosphobutanoate <-> 2-Oxoglutarate + O-Phospho-4-hydroxy-L-threonine  (cytosol)
   Genes: HMPREF1020_RS09570

4. 4-Hydroxy-L-threonine synthase, EC 4.2.3.1
   Water + O-Phospho-4-hydroxy-L-threonine -> 4-Hydroxy-L-threonine + hydrogenphosphate  (cytosol)
   Genes: HMPREF1020_RS12460

5. NAD-dependent threonine 4-phosphate dehydrogenase, EC 1.1.1.262
   Nicotinamide adenine dinucleotide + O-Phospho-4-hydroxy-L-threonine <-> 2-Amino-3-oxo-4-phosphonooxybutyrate + proton + Nicotinamide adenine dinucleotide - reduced  (cytosol)
   Genes: HMPREF1020_RS14975

6. Pyridoxamine Kinase, EC 2.7.1.35
   ATP + Pyridoxamine -> ADP + proton + Pyridoxamine 5-phosphate  (cytosol)
   Genes: HMPREF1020_RS19405 or HMPREF1020_RS24490

7. Pyridoxamine 5-Phosphate Oxidase, EC 1.4.3.5
   Water + O2 + Pyridoxamine 5-phosphate -> Hydrogen peroxide + Ammonium + Pyridoxal 5-phosphate  (cytosol)
   Genes: HMPREF1020_RS15865

8. Pyridoxal Kinase, EC 2.7.1.35
   ATP + Pyridoxal -> ADP + proton + Pyridoxal 5-phosphate  (cytosol)
   Genes: HMPREF1020_RS19405 or HMPREF1020_RS24490

9. Pyridoxine Kinase, EC 2.7.1.35
   ATP + Pyridoxine -> ADP + proton + Pyridoxine 5-phosphate  (cytosol)
   Genes: HMPREF1020_RS24490 or HMPREF1020_RS19405

10. Pyridoxine 5-Phosphate Oxidase, EC 1.4.3.5
   O2 + Pyridoxine 5-phosphate -> Hydrogen peroxide + Pyridoxal 5-phosphate  (cytosol)
   Genes: HMPREF1020_RS15865

11. pyridoxine 5-phosphate oxidase (anaerboic, EC 1.4.3.5
   Nicotinamide adenine dinucleotide + Pyridoxine 5-phosphate -> proton + Nicotinamide adenine dinucleotide - reduced + Pyridoxal 5-phosphate  (cytosol)

Subsystem: Vitamin B6 metabolism